One subsystem of Lactobacillus paracasei strain 1316.rep2_LPAR (Tjmoutinho/Lactobacillus), a genome-scale metabolic model of Lacticaseibacillus paracasei: 7 reactions and 10 genes.
The model file names no subsystems; reactions are grouped by the subsystem or pathway that their identifiers have in BiGG, VMH, KEGG or MetaCyc, so a group may be only a fragment of its pathway.

- NADP + Shikimate ⇌ NADPH + H+ + 3-Dehydroshikimate in the cytosol. Shikimate:NADP+ 3-oxidoreductase (EC 1.1.1.25, 1.1.1.282), encoded by 1597_._18_._peg_._589 or 1597_._18_._peg_._591.
- Oxaloacetate + Pretyrosine ⇌ L-Aspartate + Prephenate in the cytosol. L-arogenate:2-oxoglutarate aminotransferase (EC 2.6.1.57, 2.6.1.78), encoded by 1597_._18_._peg_._1799 or 1597_._18_._peg_._1982.
- Anthranilate + PRPP → PPi + H+ + N-5-phosphoribosyl-anthranilate in the cytosol. N-(5-Phospho-D-ribosyl)anthranilate:pyrophosphate phosphoribosyl-transferase (EC 2.4.2.18), encoded by 1597_._18_._peg_._2420.
- N-5-phosphoribosyl-anthranilate ⇌ 1-(2-carboxyphenylamino)-1-deoxyribulose 5-phosphate in the cytosol. N-(5-Phospho-beta-D-ribosyl)anthranilate ketol-isomerase (EC 5.3.1.24), encoded by 1597_._18_._peg_._2422 or 1597_._18_._peg_._2423.
- H+ + 1-(2-carboxyphenylamino)-1-deoxyribulose 5-phosphate → H2O + CO2 + Indoleglycerol phosphate in the cytosol. 1-(2-Carboxyphenylamino)-1-deoxy-D-ribulose-5-phosphate carboxy-lyase(cyclizing) (EC 4.1.1.48), encoded by 1597_._18_._peg_._2421.
- Indoleglycerol phosphate ⇌ Glyceraldehyde3-phosphate + indol in the cytosol. (1S,2R)-1-C-(indol-3-yl)glycerol 3-phosphate D-glyceraldehyde-3-phosphate-lyase (EC 4.1.2.8, 4.2.1.20), encoded by 1597_._18_._peg_._2424 and 1597_._18_._peg_._2425.
- L-Serine + indol → H2O + L-Tryptophan in the cytosol. L-serine hydro-lyase (adding indole; L-tryptophan-forming) (EC 4.2.1.122, 4.2.1.20), encoded by 1597_._18_._peg_._2424 and 1597_._18_._peg_._2425.

Genes: 1597_._18_._peg_._2424, 1597_._18_._peg_._2425, 1597_._18_._peg_._589, 1597_._18_._peg_._591, 1597_._18_._peg_._1799, 1597_._18_._peg_._1982, 1597_._18_._peg_._2422, 1597_._18_._peg_._2423, 1597_._18_._peg_._2420, 1597_._18_._peg_._2421

Subsystem: Phenylalanine, tyrosine and tryptophan biosynthesis